One subsystem of AGORA2 Helicobacter pylori 908, a genome-scale metabolic model of Helicobacter pylori 908, version 2.01: 208 reactions.
Reactions are grouped by the subsystem they have in other AGORA2 strains.

reaction | equation | compartment | EC | gene rule | PMID
meso-2,6-Diaminoheptanedioate diffusion extracellular to periplasm | meso-2,6-Diaminoheptanedioate [extracellular] ⇌ meso-2,6-Diaminoheptanedioate [periplasm] | several | - | - | -
meso-2,6-Diaminoheptanedioate transport via proton symport, reversible, periplasmatic | meso-2,6-Diaminoheptanedioate [periplasm] + H+ [periplasm] ⇌ meso-2,6-Diaminoheptanedioate [cytoplasm] + H+ [cytoplasm] | several | - | - | -
7-Aminoclonazepam diffusion extracellular to periplasm | 7-Aminoclonazepam [extracellular] ⇌ 7-Aminoclonazepam [periplasm] | several | - | - | -
7-Aminoclonazepam transport, reversible, hypothetical reaction, periplasmatic | 7-Aminoclonazepam [periplasm] ⇌ 7-Aminoclonazepam [cytoplasm] | several | - | - | -
acetate diffusion extracellular to periplasm | Acetate [extracellular] ⇌ Acetate [periplasm] | several | - | - | -
acetate transporter, periplasmatic | Acetate [periplasm] ⇌ Acetate [cytoplasm] | several | - | - | -
Adenine diffusion extracellular to periplasm | Adenine [extracellular] ⇌ Adenine [periplasm] | several | - | - | -
Adenosylcobalamin diffusion extracellular to periplasm | Adenosylcobalamin [extracellular] ⇌ Adenosylcobalamin [periplasm] | several | - | - | -
Adenosylcobalamin transport via ABC system, periplasmatic | Adenosylcobalamin [periplasm] + ATP [cytoplasm] + H2O [cytoplasm] → Adenosylcobalamin [cytoplasm] + ADP [cytoplasm] + H+ [cytoplasm] + phosphate [cytoplasm] | several | - | - | -
2-Oxoglutarate diffusion extracellular to periplasm | 2-Oxoglutarate [extracellular] ⇌ 2-Oxoglutarate [periplasm] | several | - | - | -
2-oxoglutarate reversible transport via symport, periplasmatic | 2-Oxoglutarate [periplasm] + H+ [periplasm] ⇌ 2-Oxoglutarate [cytoplasm] + H+ [cytoplasm] | several | - | - | -
L-alanyl-L-aspartate diffusion extracellular to periplasm | L-alanyl-L-aspartate [extracellular] ⇌ L-alanyl-L-aspartate [periplasm] | several | - | - | -
L-alanyl-L-aspartate transport via ABC system, periplasmatic | L-alanyl-L-aspartate [periplasm] + ATP [cytoplasm] + H2O [cytoplasm] → ADP [cytoplasm] + L-alanyl-L-aspartate [cytoplasm] + H+ [cytoplasm] + phosphate [cytoplasm] | several | - | - | -
L-alanyl-L-glutamine diffusion extracellular to periplasm | L-alanyl-L-glutamine [extracellular] ⇌ L-alanyl-L-glutamine [periplasm] | several | - | - | -
L-alanyl-L-glutamine transport via ABC system, periplasmatic | L-alanyl-L-glutamine [periplasm] + ATP [cytoplasm] + H2O [cytoplasm] → ADP [cytoplasm] + L-alanyl-L-glutamine [cytoplasm] + H+ [cytoplasm] + phosphate [cytoplasm] | several | - | - | -
L-alanyl-L-glutamate diffusion extracellular to periplasm | L-alanyl-L-glutamate [extracellular] ⇌ L-alanyl-L-glutamate [periplasm] | several | - | - | -
L-alanyl-L-glutamate transport via ABC system, periplasmatic | L-alanyl-L-glutamate [periplasm] + ATP [cytoplasm] + H2O [cytoplasm] → ADP [cytoplasm] + L-alanyl-L-glutamate [cytoplasm] + H+ [cytoplasm] + phosphate [cytoplasm] | several | - | - | -
L-alanylglycine diffusion extracellular to periplasm | L-alanylglycine [extracellular] ⇌ L-alanylglycine [periplasm] | several | - | - | -
L-alanylglycine transport via ABC system, periplasmatic | L-alanylglycine [periplasm] + ATP [cytoplasm] + H2O [cytoplasm] → ADP [cytoplasm] + L-alanylglycine [cytoplasm] + H+ [cytoplasm] + phosphate [cytoplasm] | several | - | - | -
L-alanyl-L-histidine diffusion extracellular to periplasm | L-alanyl-L-histidine [extracellular] ⇌ L-alanyl-L-histidine [periplasm] | several | - | - | -
L-alanyl-L-histidine transport via ABC system, periplasmatic | L-alanyl-L-histidine [periplasm] + ATP [cytoplasm] + H2O [cytoplasm] → ADP [cytoplasm] + L-alanyl-L-histidine [cytoplasm] + H+ [cytoplasm] + phosphate [cytoplasm] | several | - | - | -
L-alanyl-L-leucine diffusion extracellular to periplasm | L-alanyl-L-leucine [extracellular] ⇌ L-alanyl-L-leucine [periplasm] | several | - | - | -
L-alanyl-L-leucine transport via ABC system, periplasmatic | L-alanyl-L-leucine [periplasm] + ATP [cytoplasm] + H2O [cytoplasm] → ADP [cytoplasm] + L-alanyl-L-leucine [cytoplasm] + H+ [cytoplasm] + phosphate [cytoplasm] | several | - | - | -
L-alanyl-L-threonine diffusion extracellular to periplasm | L-alanyl-L-threonine [extracellular] ⇌ L-alanyl-L-threonine [periplasm] | several | - | - | -
L-alanyl-L-threonine transport via ABC system, periplasmatic | L-alanyl-L-threonine [periplasm] + ATP [cytoplasm] + H2O [cytoplasm] → ADP [cytoplasm] + L-alanyl-L-threonine [cytoplasm] + H+ [cytoplasm] + phosphate [cytoplasm] | several | - | - | -
L-alanine diffusion extracellular to periplasm | L-alanine [extracellular] ⇌ L-alanine [periplasm] | several | - | - | -
L-Alanine Reversible Transport via Proton Symport, periplasmatic | L-alanine [periplasm] + H+ [periplasm] ⇌ L-alanine [cytoplasm] + H+ [cytoplasm] | several | - | - | -
7-Amino Nitrozepam diffusion extracellular to periplasm | 7-Amino Nitrozepam [extracellular] ⇌ 7-Amino Nitrozepam [periplasm] | several | - | - | -
7-Amino Nitrozepam transport, reversible, hypothetical reaction, periplasmatic | 7-Amino Nitrozepam [periplasm] ⇌ 7-Amino Nitrozepam [cytoplasm] | several | - | - | -
L-arginine diffusion extracellular to periplasm | L-arginine [extracellular] ⇌ L-arginine [periplasm] | several | - | - | -
L arginine transport in via proton symport, periplasmatic | L-arginine [periplasm] + H+ [periplasm] → L-arginine [cytoplasm] + H+ [cytoplasm] | several | - | - | -
L-asparagine diffusion extracellular to periplasm | L-asparagine [extracellular] ⇌ L-asparagine [periplasm] | several | - | - | -
L-asparagine reversible transport via proton symport, periplasmatic | L-asparagine [periplasm] + H+ [periplasm] ⇌ L-asparagine [cytoplasm] + H+ [cytoplasm] | several | - | - | -
Biotin diffusion extracellular to periplasm | Biotin [extracellular] ⇌ Biotin [periplasm] | several | - | - | -
Biotin transport via ABC system, periplasmatic | ATP [cytoplasm] + Biotin [periplasm] + H2O [cytoplasm] → ADP [cytoplasm] + Biotin [cytoplasm] + H+ [cytoplasm] + phosphate [cytoplasm] | several | - | - | -
Benzamide transport via proton symport, periplasm | Benzamide [periplasm] + H+ [periplasm] ⇌ Benzamide [cytoplasm] + H+ [cytoplasm] | several | - | - | -
beta-glucuronidase reaction product export Benzoate, periplasmatic | benzoate [cytoplasm] → benzoate [periplasm] | several | - | - | -
benzoate diffusion extracellular to periplasm | benzoate [extracellular] ⇌ benzoate [periplasm] | several | - | - | -
chenodeoxycholate diffusion extracellular to periplasm | chenodeoxycholate [extracellular] ⇌ chenodeoxycholate [periplasm] | several | - | - | -
calcium(2+) diffusion extracellular to periplasm | calcium(2+) [extracellular] ⇌ calcium(2+) [periplasm] | several | 3.6.3.8 | - | -
Calcium transport via proton antiport, irreversible, periplasmatic | calcium(2+) [periplasm] + H+ [cytoplasm] → calcium(2+) [cytoplasm] + H+ [periplasm] | several | - | - | -
L-cysteinylglycine diffusion extracellular to periplasm | L-cysteinylglycine [extracellular] ⇌ L-cysteinylglycine [periplasm] | several | - | - | -
L-cysteinylglycine transport via ABC system, periplasmatic | ATP [cytoplasm] + L-cysteinylglycine [periplasm] + H2O [cytoplasm] → ADP [cytoplasm] + L-cysteinylglycine [cytoplasm] + H+ [cytoplasm] + phosphate [cytoplasm] | several | - | - | -
Chloramphenicol diffusion extracellular to periplasm | Chloramphenicol [extracellular] ⇌ Chloramphenicol [periplasm] | several | - | - | -
Chloramphenicol transport, reversible, hypothetical reaction, periplasmatic | Chloramphenicol [periplasm] ⇌ Chloramphenicol [cytoplasm] | several | - | - | -
Cholate diffusion extracellular to periplasm | Cholate [extracellular] ⇌ Cholate [periplasm] | several | - | - | -
Chloride diffusion extracellular to periplasm | Chloride [extracellular] ⇌ Chloride [periplasm] | several | - | - | -
Major Facilitator(MFS) TCDB:2.A.1.14.6, periplasmatic | Chloride [periplasm] ⇌ Chloride [cytoplasm] | several | - | - | -
carbon dioxide diffusion extracellular to periplasm | CO2 [extracellular] ⇌ CO2 [periplasm] | several | - | - | -
CO2 Transporter via Diffusion, periplasmatic | CO2 [periplasm] ⇌ CO2 [cytoplasm] | several | - | - | -
Co2+ diffusion extracellular to periplasm | Co2+ [extracellular] ⇌ Co2+ [periplasm] | several | - | - | -
cobalt transport in/out via permease (no H+), periplasmatic | Co2+ [cytoplasm] ⇌ Co2+ [periplasm] | several | - | - | -
Cu2+ diffusion extracellular to periplasm | Cu2+ [extracellular] ⇌ Cu2+ [periplasm] | several | - | - | -
Copper transport via ABC system, periplasmatic | ATP [cytoplasm] + Cu2+ [periplasm] + H2O [cytoplasm] → ADP [cytoplasm] + Cu2+ [cytoplasm] + H+ [cytoplasm] + phosphate [cytoplasm] | several | - | - | -
L-cysteine diffusion extracellular to periplasm | L-cysteine [extracellular] ⇌ L-cysteine [periplasm] | several | - | - | -
L-cysteine reversible transport via proton symport, periplasmatic | L-cysteine [periplasm] + H+ [periplasm] ⇌ L-cysteine [cytoplasm] + H+ [cytoplasm] | several | - | - | -
Clonazepam diffusion extracellular to periplasm | Clonazepam [extracellular] ⇌ Clonazepam [periplasm] | several | - | - | -
Clonazepam transport, reversible, hypothetical reaction, periplasmatic | Clonazepam [periplasm] ⇌ Clonazepam [cytoplasm] | several | - | - | -
deoxycholic acid diffusion extracellular to periplasm | deoxycholic acid [extracellular] ⇌ deoxycholic acid [periplasm] | several | - | - | -
glycochenodeoxycholate diffusion extracellular to periplasm | glycochenodeoxycholate [extracellular] ⇌ glycochenodeoxycholate [periplasm] | several | - | - | -
Fe2+ diffusion extracellular to periplasm | Fe2+ [extracellular] ⇌ Fe2+ [periplasm] | several | - | - | -
iron (II) transport via ABC system, periplasmatic | ATP [cytoplasm] + Fe2+ [periplasm] + H2O [cytoplasm] → ADP [cytoplasm] + Fe2+ [cytoplasm] + H+ [cytoplasm] + phosphate [cytoplasm] | several | - | - | -
Fe3+ diffusion extracellular to periplasm | Fe3+ [extracellular] ⇌ Fe3+ [periplasm] | several | - | - | -
iron (III) transport via ABC system, periplasmatic | ATP [cytoplasm] + Fe3+ [periplasm] + H2O [cytoplasm] → ADP [cytoplasm] + Fe3+ [cytoplasm] + H+ [cytoplasm] + phosphate [cytoplasm] | several | 3.6.3.30 | - | -
Folate diffusion extracellular to periplasm | Folate [extracellular] ⇌ Folate [periplasm] | several | - | - | -
FOLt, periplasmatic | Folate [periplasm] + H+ [periplasm] ⇌ Folate [cytoplasm] + H+ [cytoplasm] | several | - | - | -
Formate diffusion extracellular to periplasm | Formate [extracellular] ⇌ Formate [periplasm] | several | - | - | -
formate transport via diffusion, periplasmatic | Formate [periplasm] ⇌ Formate [cytoplasm] | several | - | - | -
D-Galactose diffusion extracellular to periplasm | D-Galactose [extracellular] ⇌ D-Galactose [periplasm] | several | - | - | -
D-Galactose Transport via Proton Symport, periplasmatic | D-Galactose [periplasm] + 2 H+ [periplasm] ⇌ D-Galactose [cytoplasm] + 2 H+ [cytoplasm] | several | - | - | -
Glycocholate diffusion extracellular to periplasm | glycocholate [extracellular] ⇌ glycocholate [periplasm] | several | - | - | -
D-gluconate diffusion extracellular to periplasm | D-gluconate [extracellular] ⇌ D-gluconate [periplasm] | several | - | - | -
D-gluconate transport via proton symport, reversible, periplasmatic | D-gluconate [periplasm] + H+ [periplasm] ⇌ D-gluconate [cytoplasm] + H+ [cytoplasm] | several | - | - | -
D-glucose diffusion extracellular to periplasm | D-glucose [extracellular] ⇌ D-glucose [periplasm] | several | - | - | -
D-glucose transport via ABC system, periplasmatic | ATP [cytoplasm] + D-glucose [periplasm] + H2O [cytoplasm] → ADP [cytoplasm] + D-glucose [cytoplasm] + H+ [cytoplasm] + phosphate [cytoplasm] | several | 3.6.3.17 | - | -
D-glucose transport in via proton symport, periplasmatic | D-glucose [periplasm] + H+ [periplasm] → D-glucose [cytoplasm] + H+ [cytoplasm] | several | - | - | -
L-glutamine diffusion extracellular to periplasm | L-glutamine [extracellular] ⇌ L-glutamine [periplasm] | several | - | - | -
L-glutamine transport via ABC system, periplasmatic | ATP [cytoplasm] + L-glutamine [periplasm] + H2O [cytoplasm] → ADP [cytoplasm] + L-glutamine [cytoplasm] + H+ [cytoplasm] + phosphate [cytoplasm] | several | 3.6.3.21 | - | -
L-glutamate diffusion extracellular to periplasm | L-glutamate [extracellular] ⇌ L-glutamate [periplasm] | several | - | - | -
L-glutamate transport via proton symport, reversible, periplasmatic | L-glutamate [periplasm] + H+ [periplasm] ⇌ L-glutamate [cytoplasm] + H+ [cytoplasm] | several | - | - | -
Na+/glutamate symport (reversible), periplasmatic | L-glutamate [periplasm] + Sodium [periplasm] ⇌ L-glutamate [cytoplasm] + Sodium [cytoplasm] | several | - | - | -
Glycyl-L-asparagine diffusion extracellular to periplasm | Glycyl-L-asparagine [extracellular] ⇌ Glycyl-L-asparagine [periplasm] | several | - | - | -
Glycyl-L-asparagine transport via ABC system, periplasmatic | ATP [cytoplasm] + Glycyl-L-asparagine [periplasm] + H2O [cytoplasm] → ADP [cytoplasm] + Glycyl-L-asparagine [cytoplasm] + H+ [cytoplasm] + phosphate [cytoplasm] | several | - | - | -
Glycyl-L-aspartate diffusion extracellular to periplasm | Glycyl-L-aspartate [extracellular] ⇌ Glycyl-L-aspartate [periplasm] | several | - | - | -
Glycyl-L-aspartate transport via ABC system, periplasmatic | ATP [cytoplasm] + Glycyl-L-aspartate [periplasm] + H2O [cytoplasm] → ADP [cytoplasm] + Glycyl-L-aspartate [cytoplasm] + H+ [cytoplasm] + phosphate [cytoplasm] | several | - | - | -
glycine betaine diffusion extracellular to periplasm | glycine betaine [extracellular] ⇌ glycine betaine [periplasm] | several | - | - | -
Glycine betaine transport via ABC system, periplasmatic | ATP [cytoplasm] + glycine betaine [periplasm] + H2O [cytoplasm] → ADP [cytoplasm] + glycine betaine [cytoplasm] + H+ [cytoplasm] + phosphate [cytoplasm] | several | - | - | -
Gly-Cys diffusion extracellular to periplasm | Gly-Cys [extracellular] ⇌ Gly-Cys [periplasm] | several | - | - | -
Gly-Cys ABC transporter, periplasmatic | ATP [cytoplasm] + Gly-Cys [periplasm] + H2O [cytoplasm] → ADP [cytoplasm] + Gly-Cys [cytoplasm] + H+ [cytoplasm] + phosphate [cytoplasm] | several | - | - | -
Glycerol diffusion extracellular to periplasm | Glycerol [extracellular] ⇌ Glycerol [periplasm] | several | - | - | -
Glycerol Transport via Channel, periplasmatic | Glycerol [cytoplasm] ⇌ Glycerol [periplasm] | several | - | - | -
Glycyl-L-glutamine diffusion extracellular to periplasm | Glycyl-L-glutamine [extracellular] ⇌ Glycyl-L-glutamine [periplasm] | several | - | - | -
Glycyl-L-glutamine transport via ABC system, periplasmatic | ATP [cytoplasm] + Glycyl-L-glutamine [periplasm] + H2O [cytoplasm] → ADP [cytoplasm] + Glycyl-L-glutamine [cytoplasm] + H+ [cytoplasm] + phosphate [cytoplasm] | several | - | - | -
Glycyl-L-glutamate diffusion extracellular to periplasm | Glycyl-L-glutamate [extracellular] ⇌ Glycyl-L-glutamate [periplasm] | several | - | - | -
Glycyl-L-glutamate transport via ABC system, periplasmatic | ATP [cytoplasm] + Glycyl-L-glutamate [periplasm] + H2O [cytoplasm] → ADP [cytoplasm] + Glycyl-L-glutamate [cytoplasm] + H+ [cytoplasm] + phosphate [cytoplasm] | several | - | - | -
Glycylleucine diffusion extracellular to periplasm | Glycylleucine [extracellular] ⇌ Glycylleucine [periplasm] | several | - | - | -
Transport of Glycylleucine by the Apical Pept1 Amino Acid Transporters, periplasmatic | Glycylleucine [periplasm] + H+ [periplasm] → Glycylleucine [cytoplasm] + H+ [cytoplasm] | several | - | - | -
Glycyl-L-methionine diffusion extracellular to periplasm | Glycyl-L-methionine [extracellular] ⇌ Glycyl-L-methionine [periplasm] | several | - | - | -
Glycyl-L-methionine transport via ABC system, periplasmatic | ATP [cytoplasm] + Glycyl-L-methionine [periplasm] + H2O [cytoplasm] → ADP [cytoplasm] + Glycyl-L-methionine [cytoplasm] + H+ [cytoplasm] + phosphate [cytoplasm] | several | - | - | -
Glycylphenylalanine diffusion extracellular to periplasm | Glycylphenylalanine [extracellular] ⇌ Glycylphenylalanine [periplasm] | several | - | - | -
Glycyl-L-phenylalanine transport via ABC system, periplasmatic | ATP [cytoplasm] + Glycylphenylalanine [periplasm] + H2O [cytoplasm] → ADP [cytoplasm] + Glycylphenylalanine [cytoplasm] + H+ [cytoplasm] + phosphate [cytoplasm] | several | - | - | -
Glycylproline diffusion extracellular to periplasm | Glycylproline [extracellular] ⇌ Glycylproline [periplasm] | several | - | - | -
Glycyl-L-proline transport via ABC system, periplasmatic | ATP [cytoplasm] + Glycylproline [periplasm] + H2O [cytoplasm] → ADP [cytoplasm] + Glycylproline [cytoplasm] + H+ [cytoplasm] + phosphate [cytoplasm] | several | - | - | -
Glycyl-L-tyrosine diffusion extracellular to periplasm | Glycyl-L-tyrosine [extracellular] ⇌ Glycyl-L-tyrosine [periplasm] | several | - | - | -
Glycyl-L-tyrosine transport via ABC system, periplasmatic | ATP [cytoplasm] + Glycyl-L-tyrosine [periplasm] + H2O [cytoplasm] → ADP [cytoplasm] + Glycyl-L-tyrosine [cytoplasm] + H+ [cytoplasm] + phosphate [cytoplasm] | several | - | - | -
Glycine diffusion extracellular to periplasm | Glycine [extracellular] ⇌ Glycine [periplasm] | several | - | - | -
Glycine Reversible Transport via Proton Symport, periplasmatic | Glycine [periplasm] + H+ [periplasm] ⇌ Glycine [cytoplasm] + H+ [cytoplasm] | several | - | - | -
Water diffusion extracellular to periplasm | H2O [extracellular] ⇌ H2O [periplasm] | several | - | - | -
H2O Transport via Diffusion, periplasmatic | H2O [periplasm] ⇌ H2O [cytoplasm] | several | - | - | -
Hydrogen sulfide diffusion extracellular to periplasm | Hydrogen sulfide [extracellular] ⇌ Hydrogen sulfide [periplasm] | several | - | - | -
h2s transport (diffusion), periplasmatic | Hydrogen sulfide [periplasm] ⇌ Hydrogen sulfide [cytoplasm] | several | - | - | -
L-histidine diffusion extracellular to periplasm | L-histidine [extracellular] ⇌ L-histidine [periplasm] | several | - | - | -
L-histidine reversible transport via proton symport, periplasmatic | H+ [periplasm] + L-histidine [periplasm] ⇌ H+ [cytoplasm] + L-histidine [cytoplasm] | several | - | - | -
Hypoxanthine diffusion extracellular to periplasm | Hypoxanthine [extracellular] ⇌ Hypoxanthine [periplasm] | several | - | - | -
Hypoxanthine Transport, periplasmatic | Hypoxanthine [periplasm] ⇌ Hypoxanthine [cytoplasm] | several | - | - | -
proton diffusion extracellular to periplasm | H+ [extracellular] ⇌ H+ [periplasm] | several | - | - | -
L-isoleucine diffusion extracellular to periplasm | L-isoleucine [extracellular] ⇌ L-isoleucine [periplasm] | several | - | - | -
L-isoleucine reversible transport via proton symport, periplasmatic | H+ [periplasm] + L-isoleucine [periplasm] ⇌ H+ [cytoplasm] + L-isoleucine [cytoplasm] | several | - | - | -
potassium diffusion extracellular to periplasm | potassium [extracellular] ⇌ potassium [periplasm] | several | - | - | -
potassium transport via uniport reversible (facilitated diffusion), periplasmatic | potassium [periplasm] ⇌ potassium [cytoplasm] | several | - | - | -
ZN2t4, periplasmatic | H+ [periplasm] + potassium [periplasm] + Zinc [cytoplasm] ⇌ H+ [cytoplasm] + potassium [cytoplasm] + Zinc [periplasm] | several | - | - | -
Zinc diffusion extracellular to periplasm | Zinc [extracellular] ⇌ Zinc [periplasm] | several | - | - | -
L-lactate diffusion extracellular to periplasm | L-lactate [extracellular] ⇌ L-lactate [periplasm] | several | - | - | -
L-Lactate Reversible Transport via Proton Symport, periplasmatic | H+ [periplasm] + L-lactate [periplasm] ⇌ H+ [cytoplasm] + L-lactate [cytoplasm] | several | - | - | -
L-leucine diffusion extracellular to periplasm | L-leucine [extracellular] ⇌ L-leucine [periplasm] | several | - | - | -
L-leucine reversible transport via proton symport, periplasmatic | H+ [periplasm] + L-leucine [periplasm] ⇌ H+ [cytoplasm] + L-leucine [cytoplasm] | several | - | - | -
L-lysine diffusion extracellular to periplasm | L-lysine [extracellular] ⇌ L-lysine [periplasm] | several | - | - | -
L-lysine transport out via proton antiport reversible, periplasmatic | H+ [periplasm] + L-lysine [cytoplasm] ⇌ H+ [cytoplasm] + L-lysine [periplasm] | several | - | - | -
Glycodeoxycholic Acid diffusion extracellular to periplasm | Glycodeoxycholic Acid [extracellular] ⇌ Glycodeoxycholic Acid [periplasm] | several | - | - | -
(S)-malate(2-) diffusion extracellular to periplasm | L-malate [extracellular] ⇌ L-malate [periplasm] | several | - | - | -
na1[c]/malate symporter, periplasmatic | L-malate [periplasm] + Sodium [periplasm] ⇌ L-malate [cytoplasm] + Sodium [cytoplasm] | several | - | - | -
L-malate reversible transport via proton symport, periplasmatic | H+ [periplasm] + L-malate [periplasm] ⇌ H+ [cytoplasm] + L-malate [cytoplasm] | several | - | - | -
L-methionyl-L-alanine diffusion extracellular to periplasm | L-methionyl-L-alanine [extracellular] ⇌ L-methionyl-L-alanine [periplasm] | several | - | - | -
L-methionyl-L-alanine transport via ABC system, periplasmatic | ATP [cytoplasm] + H2O [cytoplasm] + L-methionyl-L-alanine [periplasm] → ADP [cytoplasm] + H+ [cytoplasm] + L-methionyl-L-alanine [cytoplasm] + phosphate [cytoplasm] | several | - | - | -
L-methionine-R-sulfoxide diffusion extracellular to periplasm | L-methionine-R-sulfoxide [extracellular] ⇌ L-methionine-R-sulfoxide [periplasm] | several | - | - | -
L-methionine R-oxide transport via ABC system, periplasmatic | ATP [cytoplasm] + H2O [cytoplasm] + L-methionine-R-sulfoxide [periplasm] → ADP [cytoplasm] + H+ [cytoplasm] + L-methionine-R-sulfoxide [cytoplasm] + phosphate [cytoplasm] | several | - | - | -
L-Methionine Sulfoxide diffusion extracellular to periplasm | L-Methionine Sulfoxide [extracellular] ⇌ L-Methionine Sulfoxide [periplasm] | several | - | - | -
L-methionine S-oxide transport via ABC system, periplasmatic | ATP [cytoplasm] + H2O [cytoplasm] + L-Methionine Sulfoxide [periplasm] → ADP [cytoplasm] + H+ [cytoplasm] + L-Methionine Sulfoxide [cytoplasm] + phosphate [cytoplasm] | several | - | - | -
D-Methionine diffusion extracellular to periplasm | D-Methionine [extracellular] ⇌ D-Methionine [periplasm] | several | - | - | -
D-methionine transport via ABC system, periplasmatic | ATP [cytoplasm] + H2O [cytoplasm] + D-Methionine [periplasm] → ADP [cytoplasm] + H+ [cytoplasm] + D-Methionine [cytoplasm] + phosphate [cytoplasm] | several | - | - | -
L-methionine diffusion extracellular to periplasm | L-methionine [extracellular] ⇌ L-methionine [periplasm] | several | - | - | -
L-methionine transport via ABC system, periplasmatic | ATP [cytoplasm] + H2O [cytoplasm] + L-methionine [periplasm] → ADP [cytoplasm] + H+ [cytoplasm] + L-methionine [cytoplasm] + phosphate [cytoplasm] | several | - | - | -
magnesium diffusion extracellular to periplasm | magnesium [extracellular] ⇌ magnesium [periplasm] | several | - | - | -
magnesium transport via ABC system, periplasmatic | ATP [cytoplasm] + H2O [cytoplasm] + magnesium [periplasm] → ADP [cytoplasm] + H+ [cytoplasm] + magnesium [cytoplasm] + phosphate [cytoplasm] | several | - | - | -
magnesium transport in/out via permease (no H+), periplasmatic | magnesium [cytoplasm] ⇌ magnesium [periplasm] | several | - | - | -
Mn2+ diffusion extracellular to periplasm | Mn2+ [extracellular] ⇌ Mn2+ [periplasm] | several | - | - | -
manganese transport in via proton symport, periplasmatic | H+ [periplasm] + Mn2+ [periplasm] → H+ [cytoplasm] + Mn2+ [cytoplasm] | several | - | - | -
Menaquinone 7 diffusion extracellular to periplasm | Menaquinone 7 [extracellular] ⇌ Menaquinone 7 [periplasm] | several | - | - | -
Menaquinone secretion (menaquinone 7), periplasmatic | Menaquinone 7 [periplasm] → Menaquinone 7 [cytoplasm] | several | - | - | -
Sodium diffusion extracellular to periplasm | Sodium [extracellular] ⇌ Sodium [periplasm] | several | - | - | -
nark, periplasmatic | Nitrite [cytoplasm] → Nitrite [periplasm] | several | - | - | -
Nitrite diffusion extracellular to periplasm | Nitrite [extracellular] ⇌ Nitrite [periplasm] | several | - | - | -
sodium transport out via proton antiport, periplasmatic | H+ [periplasm] + Sodium [cytoplasm] → H+ [cytoplasm] + Sodium [periplasm] | several | - | - | -
Nicotinamide transport by proton symport reversible, periplasmatic | H+ [cytoplasm] + Nicotinamide [cytoplasm] ⇌ H+ [periplasm] + Nicotinamide [periplasm] | several | - | - | -
Nicotinamide diffusion extracellular to periplasm | Nicotinamide [extracellular] ⇌ Nicotinamide [periplasm] | several | - | - | -
Nitrosochloramphenicol diffusion extracellular to periplasm | Nitrosochloramphenicol [extracellular] ⇌ Nitrosochloramphenicol [periplasm] | several | - | - | -
Nitrosochloramphenicol transport, reversible, hypothetical reaction, periplasmatic | Nitrosochloramphenicol [periplasm] ⇌ Nitrosochloramphenicol [cytoplasm] | several | - | - | -
Transport of Ammonium ion, periplasmatic | Ammonium [periplasm] ⇌ Ammonium [cytoplasm] | several | - | - | -
Ammonium diffusion extracellular to periplasm | Ammonium [extracellular] ⇌ Ammonium [periplasm] | several | - | - | -
nickel diffusion extracellular to periplasm | nickel [extracellular] ⇌ nickel [periplasm] | several | - | - | -
nickel transport via ABC system, periplasmatic | ATP [cytoplasm] + H2O [cytoplasm] + nickel [periplasm] → ADP [cytoplasm] + H+ [cytoplasm] + nickel [cytoplasm] + phosphate [cytoplasm] | several | - | - | -
Nitrazepam, Benzalin, Neozepam diffusion extracellular to periplasm | Nitrazepam, Benzalin, Neozepam [extracellular] ⇌ Nitrazepam, Benzalin, Neozepam [periplasm] | several | - | - | -
Nitrazepam transport, reversible, hypothetical reaction, periplasmatic | Nitrazepam, Benzalin, Neozepam [periplasm] ⇌ Nitrazepam, Benzalin, Neozepam [cytoplasm] | several | - | - | -
O2 transport in via diffusion, periplasmatic | O2 [periplasm] → O2 [cytoplasm] | several | - | - | -
O2 diffusion extracellular to periplasm | O2 [extracellular] ⇌ O2 [periplasm] | several | - | - | -
Protoheme diffusion extracellular to periplasm | Protoheme [extracellular] ⇌ Protoheme [periplasm] | several | - | - | -
Heme transport via ABC system, periplasmatic | ATP [cytoplasm] + H2O [cytoplasm] + Protoheme [periplasm] → ADP [cytoplasm] + H+ [cytoplasm] + Protoheme [cytoplasm] + phosphate [cytoplasm] | several | - | - | -
L-phenylalanine diffusion extracellular to periplasm | L-phenylalanine [extracellular] ⇌ L-phenylalanine [periplasm] | several | - | - | -
L-phenylalanine reversible transport via proton symport, periplasmatic | H+ [periplasm] + L-phenylalanine [periplasm] ⇌ H+ [cytoplasm] + L-phenylalanine [cytoplasm] | several | - | - | -
Transport of Orthophosphate, periplasmatic | H+ [periplasm] + phosphate [periplasm] ⇌ H+ [cytoplasm] + phosphate [cytoplasm] | several | - | - | -
hydrogenphosphate diffusion extracellular to periplasm | phosphate [extracellular] ⇌ phosphate [periplasm] | several | - | - | -
(R)-Pantothenate diffusion extracellular to periplasm | (R)-Pantothenate [extracellular] ⇌ (R)-Pantothenate [periplasm] | several | - | - | -
Pantothenate transport via ECF transporter, periplasmatic | ATP [cytoplasm] + H2O [cytoplasm] + (R)-Pantothenate [periplasm] → ADP [cytoplasm] + H+ [cytoplasm] + phosphate [cytoplasm] + (R)-Pantothenate [cytoplasm] | several | - | - | -
Diphosphate export via proton symport, periplasmatic | H+ [cytoplasm] + Diphosphate [cytoplasm] → H+ [periplasm] + Diphosphate [periplasm] | several | - | - | -
Diphosphate diffusion extracellular to periplasm | Diphosphate [extracellular] ⇌ Diphosphate [periplasm] | several | - | - | -
L-proline diffusion extracellular to periplasm | L-proline [extracellular] ⇌ L-proline [periplasm] | several | - | - | -
Transport of Proline via Pat4, periplasmatic | L-proline [periplasm] ⇌ L-proline [cytoplasm] | several | - | - | -
L-proline transport via ABC system, periplasmatic | ATP [cytoplasm] + H2O [cytoplasm] + L-proline [periplasm] → ADP [cytoplasm] + H+ [cytoplasm] + phosphate [cytoplasm] + L-proline [cytoplasm] | several | - | - | -
L proline transport in via proton symport, periplasmatic | H+ [periplasm] + L-proline [periplasm] → H+ [cytoplasm] + L-proline [cytoplasm] | several | - | - | -
Na+/Proline-L Symporter, periplasmatic | Sodium [periplasm] + L-proline [periplasm] → Sodium [cytoplasm] + L-proline [cytoplasm] | several | - | - | -
Putrescine diffusion extracellular to periplasm | Putrescine [extracellular] ⇌ Putrescine [periplasm] | several | - | - | -
putrescine transport in via proton symport, periplasmatic | H+ [periplasm] + Putrescine [periplasm] → H+ [cytoplasm] + Putrescine [cytoplasm] | several | - | - | -
Pyridoxine diffusion extracellular to periplasm | Pyridoxine [extracellular] ⇌ Pyridoxine [periplasm] | several | - | - | -
Pyridoxine transport via ECF transporter, periplasmatic | ATP [cytoplasm] + H2O [cytoplasm] + Pyridoxine [periplasm] → ADP [cytoplasm] + H+ [cytoplasm] + phosphate [cytoplasm] + Pyridoxine [cytoplasm] | several | - | - | -
pyruvate diffusion extracellular to periplasm | Pyruvate [extracellular] ⇌ Pyruvate [periplasm] | several | - | - | -
Transport of Pyruvate Reversible via Proton Symport, periplasmatic | H+ [periplasm] + Pyruvate [periplasm] ⇌ H+ [cytoplasm] + Pyruvate [cytoplasm] | several | - | - | -
Riboflavin diffusion extracellular to periplasm | Riboflavin [extracellular] ⇌ Riboflavin [periplasm] | several | - | - | -
riboflavin transport in via proton symport reversible, periplasmatic | H+ [periplasm] + Riboflavin [periplasm] ⇌ H+ [cytoplasm] + Riboflavin [cytoplasm] | several | - | - | -
L-serine diffusion extracellular to periplasm | L-serine [extracellular] ⇌ L-serine [periplasm] | several | - | - | -
L-serine reversible transport via proton symport, periplasmatic | H+ [periplasm] + L-serine [periplasm] ⇌ H+ [cytoplasm] + L-serine [cytoplasm] | several | - | - | -
sulfate diffusion extracellular to periplasm | sulfate [extracellular] ⇌ sulfate [periplasm] | several | - | - | -
sulfate transport in via proton symport, periplasmatic | H+ [periplasm] + sulfate [periplasm] ⇌ H+ [cytoplasm] + sulfate [cytoplasm] | several | - | - | -
Spermidine diffusion extracellular to periplasm | Spermidine [extracellular] ⇌ Spermidine [periplasm] | several | - | - | -
spermidine transport via ABC system, periplasmatic | ATP [cytoplasm] + H2O [cytoplasm] + Spermidine [periplasm] → ADP [cytoplasm] + H+ [cytoplasm] + phosphate [cytoplasm] + Spermidine [cytoplasm] | several | 3.6.3.31 | - | -
Succinate diffusion extracellular to periplasm | Succinate [extracellular] ⇌ Succinate [periplasm] | several | - | - | -
succinate transport via proton symport, periplasmatic | H+ [periplasm] + Succinate [periplasm] ⇌ H+ [cytoplasm] + Succinate [cytoplasm] | several | - | - | -
Taurine diffusion extracellular to periplasm | Taurine [extracellular] ⇌ Taurine [periplasm] | several | - | - | -
Taurocholate diffusion extracellular to periplasm | taurocholate [extracellular] ⇌ taurocholate [periplasm] | several | - | - | -
taurochenodeoxycholate diffusion extracellular to periplasm | taurochenodeoxycholate [extracellular] ⇌ taurochenodeoxycholate [periplasm] | several | - | - | -
Taurodeoxycholic acid diffusion extracellular to periplasm | Taurodeoxycholic acid [extracellular] ⇌ Taurodeoxycholic acid [periplasm] | several | - | - | -
Thiamin diffusion extracellular to periplasm | Thiamin [extracellular] ⇌ Thiamin [periplasm] | several | - | - | -
Thiamine Transport in via Proton Antiport, periplasmatic | H+ [cytoplasm] + Thiamin [periplasm] ⇌ H+ [periplasm] + Thiamin [cytoplasm] | several | - | - | -
Thymidine diffusion extracellular to periplasm | Thymidine [extracellular] ⇌ Thymidine [periplasm] | several | - | - | -
Thymidine Transport in via Proton Symport Reversible, periplasmatic | H+ [periplasm] + Thymidine [periplasm] ⇌ H+ [cytoplasm] + Thymidine [cytoplasm] | several | - | - | -
Urea diffusion extracellular to periplasm | Urea [extracellular] ⇌ Urea [periplasm] | several | - | - | -
Urea Transport via Facilitate Diffusion, periplasmatic | Urea [periplasm] ⇌ Urea [cytoplasm] | several | - | - | -
L-valine diffusion extracellular to periplasm | L-valine [extracellular] ⇌ L-valine [periplasm] | several | - | - | -
L-valine reversible transport via proton symport, periplasmatic | H+ [periplasm] + L-valine [periplasm] ⇌ H+ [cytoplasm] + L-valine [cytoplasm] | several | - | - | -

Subsystem: Transport, periplasmatic